iCTH665 (maranasgroup/iCTH669): Membrane Lipid Metabolism
Organism: an organism or community that the file does not name
11 reactions and 7 genes.
The model file names no subsystems; reactions are grouped by the subsystem or pathway that their identifiers have in BiGG, VMH, KEGG or MetaCyc, so a group may be only a fragment of its pathway.

1. 3-hydroxyacyl-CoA dehydratase (3-hydroxydodecanoyl-CoA), EC 4.2.1.17, 4.2.1.74
   S 3 Hydroxydodecanoyl CoA c <=> H2O_c + 2E Dodecenoyl CoA c  (cytosol)
   Genes: GenBank_Enoyl__CoA_hydratase/isomerase_Clo1313_2312

2. Acetyl-CoA carboxylase, EC 6.4.1.2
   Acetyl CoA c + ATP_c + CO2_c + H2O_c => ADP_c + 2 H plus c + Malonyl CoA c + Phosphate_c  (cytosol)
   Genes: GenBank_carboxyl_transferase_Clo1313_1526

3. 3-hydroxyacyl-CoA dehydratase (3-hydroxybutanoyl-CoA), EC 4.2.1.17, 4.2.1.55
   Crotonyl CoA c + H2O_c + H plus c <=> 3 Hydroxybutanoyl CoA c  (cytosol)
   Genes: GenBank_Enoyl__CoA_hydratase/isomerase_Clo1313_2312

4. Beta-ketoacyl-ACP synthase, EC 2.3.1.41, 2.3.1.85, 2.3.1.86, 2.3.1.179
   Acetyl ACP c + H plus c + Malonyl acyl carrierprotein c => acyl carrier protein (ACP) + Acetoacetyl ACP c + CO2_c  (cytosol)
   Genes: GenBank_3__oxoacyl__acyl__carrier__protein_synthase_2_Clo1313_1285 or GenBank_3__oxoacyl__acyl__carrier__protein_synthase_III_Clo1313_1281 or GenBank_Beta__ketoacyl__acyl__carrier__protein_synthase_I_Clo1313_2100 or GenBank_Beta__ketoacyl__acyl__carrier__protein_synthase_I_Clo1313_2102

5. Acetyl-CoA ACP transacylase, EC 2.3.1.38, 2.3.1.85, 2.3.1.86, 2.3.1.180
   acyl carrier protein (ACP) + Acetyl CoA c => Acetyl ACP c + CoA_c  (cytosol)
   Genes: GenBank_3__oxoacyl__acyl__carrier__protein_synthase_III_Clo1313_1281 or GenBank_Beta__ketoacyl__acyl__carrier__protein_synthase_I_Clo1313_2100 or GenBank_Beta__ketoacyl__acyl__carrier__protein_synthase_I_Clo1313_2102

6. Malonyl-CoA-ACP transacylase, EC 2.3.1.39, 2.3.1.85, 2.3.1.86
   acyl carrier protein (ACP) + Malonyl CoA c => CoA_c + Malonyl acyl carrierprotein c  (cytosol)
   Genes: GenBank_malonyl_CoA__acyl_carrier_protein_transacylase_Clo1313_1282

7. 3 hydroxyacyl CoA dehydratase  3 hydroxyhexadecanoyl CoA, EC 4.2.1.17, 4.2.1.74
   S 3 Hydroxyhexadecanoyl CoA c <=> H2O_c + 2E Hexadecenoyl CoA c  (cytosol)
   Genes: GenBank_Enoyl__CoA_hydratase/isomerase_Clo1313_2312

8. 3-hydroxyacyl-CoA dehydratase (3-hydroxytetradecanoyl-CoA), EC 4.2.1.17, 4.2.1.74
   S 3 Hydroxytetradecanoyl CoA c <=> H2O_c + 2E Tetradecenoyl CoA c  (cytosol)
   Genes: GenBank_Enoyl__CoA_hydratase/isomerase_Clo1313_2312

9. 3 hydroxyacyl CoA dehydratase  3 hydroxydecanoyl CoA, EC 4.2.1.17, 4.2.1.74
   S Hydroxydecanoyl CoA c <=> 2E Decenoyl CoA c + H2O_c  (cytosol)
   Genes: GenBank_Enoyl__CoA_hydratase/isomerase_Clo1313_2312

10. 3-hydroxyacyl-CoA dehydratase (3-hydroxyoctanoyl-CoA), EC 4.2.1.17, 4.2.1.74
   S Hydroxyoctanoyl CoA c <=> H2O_c + 2E Octenoyl CoA c  (cytosol)
   Genes: GenBank_Enoyl__CoA_hydratase/isomerase_Clo1313_2312

11. 3-hydroxyacyl-CoA dehydratase (3-hydroxyhexanoyl-CoA), EC 4.2.1.17, 4.2.1.74
   S Hydroxyhexanoyl CoA c <=> H2O_c + 2E Hexenoyl CoA c  (cytosol)
   Genes: GenBank_Enoyl__CoA_hydratase/isomerase_Clo1313_2312